Cardiolipin Biosynthesis CL(16:0/20:5(5Z,8Z,11Z,14Z,17Z)/22:5(7Z,10Z,13Z,16Z,19Z)/18:4(6Z,9Z,12Z,15Z)) (SMP0638578)

Organism: Rattus norvegicus
Category: Metabolite Pathway / Metabolic

Summary:
Cardiolipin (CL) is an important component of the inner mitochondrial membrane where it constitutes about 20% of the total lipid composition. It is essential for the optimal function of numerous enzymes that are involved in mitochondrial energy metabolism (Wikipedia). Cardiolipin biosynthesis occurs mainly in the mitochondria, but there also exists an alternative synthesis route for CDP-diacylglycerol that takes place in the endoplasmic reticulum. This second route may supplement this pathway. All membrane-localized enzymes are coloured dark green in the image. First, dihydroxyacetone phosphate (or glycerone phosphate) from glycolysis is used by the cytosolic enzyme glycerol-3-phosphate dehydrogenase [NAD(+)] to synthesize sn-glycerol 3-phosphate. Second, the mitochondrial outer membrane enzyme glycerol-3-phosphate acyltransferase esterifies an acyl-group to the sn-1 position of sn-glycerol 3-phosphate to form 1-acyl-sn-glycerol 3-phosphate (lysophosphatidic acid or LPA). Third, the enzyme 1-acyl-sn-glycerol-3-phosphate acyltransferase converts LPA into phosphatidic acid (PA or 1,2-diacyl-sn-glycerol 3-phosphate) by esterifying an acyl-group to the sn-2 position of the glycerol backbone. PA is then transferred to the inner mitochondrial membrane to continue cardiolipin synthesis. Fourth, magnesium-dependent phosphatidate cytidylyltransferase catalyzes the conversion of PA into CDP-diacylglycerol. Fifth, CDP-diacylglycerol--glycerol-3-phosphate 3-phosphatidyltransferase synthesizes phosphatidylglycerophosphate (PGP). Sixth, phosphatidylglycerophosphatase and protein-tyrosine phosphatase dephosphorylates PGP to form phosphatidylglycerol (PG). Last, cardiolipin synthase catalyzes the synthesis of cardiolipin by transferring a phosphatidyl group from a second CDP-diacylglycerol to PG. It requires a divalent metal cation cofactor.

References:
PMID 15057822, PMID 22673903, PMID 15489334, PMID 15632090